Retinol metabolism in Lactiplantibacillus plantarum subsp. plantarum
Subsystem of Lactobacillus plantarum subsp. plantarum strain wikim18 (Tjmoutinho/Lactobacillus), a genome-scale metabolic model of Lactiplantibacillus plantarum subsp. plantarum. It holds 4 reactions and 6 genes.
The model file names no subsystems; reactions are grouped by the subsystem or pathway that their identifiers have in BiGG, VMH, KEGG or MetaCyc, so a group may be only a fragment of its pathway.

1. Palmitoyl-CoA:retinol O-acyltransferase (rxn01701_c), EC 2.3.1.76
   Palmitoyl-CoA + Retinol <-> CoA + Retinol palmitate  (cytosol)
   Genes: 337330_._6_._peg_._1257

2. Acyl-CoA:retinol O-acyltransferase (rxn06160_c), EC 2.3.1.76
   Retinol + Acyl-CoA <-> CoA + H+ + Retinyl ester  (cytosol)
   Genes: 337330_._6_._peg_._1257

3. Retinol:NAD+ oxidoreductase (rxn01530_c), EC 1.1.1.1, 1.1.1.105
   NAD + Retinol <-> NADH + H+ + Retinal  (cytosol)
   Genes: 337330_._6_._peg_._1054 or 337330_._6_._peg_._1312 or 337330_._6_._peg_._1958 or 337330_._6_._peg_._2654 or 337330_._6_._peg_._437

4. Palmitoyl-CoA:retinol O-acyltransferase (rxn11892_c), EC 2.3.1.76
   Palmitoyl-CoA + 11-cis-Retinol <-> CoA + 11-cis-Retinyl palmitate  (cytosol)
   Genes: 337330_._6_._peg_._1257

Genes: 337330_._6_._peg_._1257, 337330_._6_._peg_._1054, 337330_._6_._peg_._1312, 337330_._6_._peg_._1958, 337330_._6_._peg_._2654, 337330_._6_._peg_._437